One subsystem of Mergem of  translated to metanetx (mergem v1.1.0) (natJimenez/eukaryo_methods), a genome-scale metabolic model of an organism or community that the file does not name: 3 reactions and 17 genes.

1. isopentenyl-diphosphate Δ-isomerase
   isopentenyl diphosphate <-> prenyl diphosphate  (cytosol)
   Genes: gp_EGW__ONE____THREE____SIX____EIGHT____FIVE______FOUR____SIX______ONE__ or gp_EGV__NINE____FIVE____ONE____ZERO____THREE______FOUR____SIX______ONE__ or gp_EGV__NINE____FIVE____ONE____ZERO____TWO______FOUR____SIX______ONE__

2. prenyltransferase
   prenyl diphosphate + isopentenyl diphosphate -> diphosphate + geranyl diphosphate  (cytosol)
   Genes: gp_EGW__ZERO____TWO____TWO____ONE____ONE______FOUR____SIX______ONE__ or gp_EGW__ZERO____TWO____SIX____ONE____ZERO______FOUR____SIX______ONE__ or gp_EGW__ONE____TWO____EIGHT____NINE____SIX______FOUR____SIX______ONE__ or gp_EGW__ZERO____FOUR____FOUR____FIVE____EIGHT______FOUR____SIX______ONE__ or gp_EGW__ONE____ZERO____ONE____EIGHT____FIVE______FOUR____SIX______ONE__ or gp_EGW__ONE____ZERO____THREE____SIX____ZERO______FOUR____SIX______ONE__ or gp_EGV__NINE____THREE____FIVE____NINE____THREE______FOUR____SIX______ONE__ or gp_EGW__ONE____ZERO____THREE____FIVE____SEVEN______FOUR____SIX______ONE__ or gp_EGW__ZERO____ONE____THREE____ONE____SIX______FOUR____SIX______ONE__ or gp_EGV__NINE____FOUR____SIX____FIVE____ZERO______FOUR____SIX______ONE__ or gp_EGW__ONE____ONE____FIVE____FOUR____SIX______FOUR____SIX______ONE__ or gp_EGV__NINE____EIGHT____NINE____ONE____THREE______FOUR____SIX______ONE__ or gp_EGV__NINE____EIGHT____ZERO____SEVEN____FIVE______FOUR____SIX______ONE__ or gp_EGW__ZERO____ZERO____EIGHT____NINE____FIVE______FOUR____SIX______ONE__

3. farnesyl diphosphate synthase
   geranyl diphosphate + isopentenyl diphosphate -> (2E,6E)-farnesyl diphosphate + diphosphate  (cytosol)
   Genes: gp_EGV__NINE____EIGHT____ZERO____SEVEN____FIVE______FOUR____SIX______ONE__ or gp_EGW__ZERO____ZERO____EIGHT____NINE____FIVE______FOUR____SIX______ONE__

Genes: gp_EGV__NINE____EIGHT____ZERO____SEVEN____FIVE______FOUR____SIX______ONE__, gp_EGW__ZERO____ZERO____EIGHT____NINE____FIVE______FOUR____SIX______ONE__, gp_EGW__ZERO____TWO____TWO____ONE____ONE______FOUR____SIX______ONE__, gp_EGW__ZERO____TWO____SIX____ONE____ZERO______FOUR____SIX______ONE__, gp_EGW__ONE____TWO____EIGHT____NINE____SIX______FOUR____SIX______ONE__, gp_EGW__ZERO____FOUR____FOUR____FIVE____EIGHT______FOUR____SIX______ONE__, gp_EGW__ONE____ZERO____ONE____EIGHT____FIVE______FOUR____SIX______ONE__, gp_EGW__ONE____ZERO____THREE____SIX____ZERO______FOUR____SIX______ONE__, gp_EGV__NINE____THREE____FIVE____NINE____THREE______FOUR____SIX______ONE__, gp_EGW__ONE____ZERO____THREE____FIVE____SEVEN______FOUR____SIX______ONE__, gp_EGW__ZERO____ONE____THREE____ONE____SIX______FOUR____SIX______ONE__, gp_EGV__NINE____FOUR____SIX____FIVE____ZERO______FOUR____SIX______ONE__, gp_EGW__ONE____ONE____FIVE____FOUR____SIX______FOUR____SIX______ONE__, gp_EGV__NINE____EIGHT____NINE____ONE____THREE______FOUR____SIX______ONE__, gp_EGW__ONE____THREE____SIX____EIGHT____FIVE______FOUR____SIX______ONE__, gp_EGV__NINE____FIVE____ONE____ZERO____THREE______FOUR____SIX______ONE__, gp_EGV__NINE____FIVE____ONE____ZERO____TWO______FOUR____SIX______ONE__

Subsystem: all-trans-farnesol biosynthesis